AGORA2 Pseudomonas stutzeri CCUG 29243: Arginine and proline metabolism
Organism: Pseudomonas stutzeri CCUG 29243
27 reactions and 32 genes.
Reactions are grouped by the subsystem they have in other AGORA2 strains.

reaction | equation | compartment | EC | gene rule | PMID
5DOAN: 5-deoxyadenosine nuclosidase | 5-Deoxyadenosine + H2O -> 5-deoxyribose + Adenine | cytoplasm | - | - | -
ACOTA: acetylornithine transaminase | N(2)-acetyl-L-ornithine + 2-Oxoglutarate <-> 2-acetamido-5-oxopentanoate + L-glutamate | cytoplasm | 2.6.1.11 | 1196835.3.3664_7.peg | -
GLU5K: glutamate 5-kinase | ATP + L-glutamate -> ADP + L-Glutamate 5-phosphate | cytoplasm | 2.7.2.11 | 1196835.3.3415.peg | -
G5SDr: Glutamate-5-semialdehyde dehydrogenase, reversible | L-Glutamate 5-phosphate + H+ + NADPH <-> L-Glutamate 5-semialdehyde + NADP+ + phosphate | cytoplasm | 1.2.1.41 | 1196835.3.525.peg | -
ORNTAC: ornithine transacetylase | N(2)-acetyl-L-ornithine + L-glutamate <-> N-acetyl-L-glutamate(2-) + Ornithine | cytoplasm | 2.3.1.35 | 1196835.3.4039_17.peg | -
ACGK: acetylglutamate kinase | N-acetyl-L-glutamate(2-) + ATP -> N-acetyl-L-gamma-glutamyl phosphate(3-) + ADP | cytoplasm | 2.7.2.8 | 1196835.3.981_19_1.peg | -
ADMDC: Adenosylmethionine Decarboxylase | S-Adenosyl-L-methionine + H+ -> S-Adenosylmethioninamine + CO2 | cytoplasm | 4.1.1.50 | A458_RS40060 | -
ALPHNH: allophanate hydrolase | Allophanate + H2O + 3 H+ -> 2 CO2 + 2 Ammonium | cytoplasm | 3.5.1.54 | A458_RS32505 or (A458_RS36270 and A458_RS36265) | -
AMID: amidase | 4-Guanidinobutanamide + H2O -> 4-Guanidinobutanoate + Ammonium | cytoplasm | 3.5.1.4 | A458_RS29695 or A458_RS27285 | -
AMID2: amidase | H2O + 2-Phenylacetamide -> Ammonium + phenylacetate | cytoplasm | 3.5.1.4 | A458_RS27285 or A458_RS29695 | -
AMID4: amidase | Acetamide + H2O -> Acetate + Ammonium | cytoplasm | 3.5.1.4 | A458_RS27285 or A458_RS29695 | -
AMID5: amidase | Acrylamide + H2O -> acrylate + Ammonium | cytoplasm | 3.5.1.4 | A458_RS27285 or A458_RS29695 | -
ARGDC: arginine decarboxylase | L-arginine + H+ -> agmatinium(2+) + CO2 | cytoplasm | 4.1.1.19 | A458_RS38660 | -
AGMD: Agmantine deiminase | agmatinium(2+) + H2O -> N-Carbamoylputrescine + Ammonium | cytoplasm | 3.5.3.12 | A458_RS42950 | -
NCPTRCA: N-Carbamoylputrescine amidase | H2O + 2 H+ + N-Carbamoylputrescine -> CO2 + Ammonium + Putrescine | cytoplasm | 3.5.1.53 | - | -
EHGLAT: L-Erythro-4-Hydroxyglutamate:2-Oxoglutarate Aminotransferase | 2-Oxoglutarate + erythro-4-hydroxy-L-glutamate(1-) -> 4-hydroxy-2-oxoglutarate(2-) + L-glutamate | cytoplasm | 2.6.1.1 | A458_RS42110 or A458_RS25380 or A458_RS34155 or A458_RS36110 | -
DDPGA: 2-dehydro-3-deoxy-phosphogluconate aldolase | 4-hydroxy-2-oxoglutarate(2-) <-> glyoxylate + Pyruvate | cytoplasm | 4.1.2.14 | (A458_RS35855 or A458_RS34115) and (A458_RS34115 or A458_RS35855) | -
MTAN: methylthioadenosine nucleosidase | 5-Methylthioadenosine + H2O -> 5-Methylthio-D-ribose + Adenine | cytoplasm | 3.2.2.16 | - | -
MTRI: 5-Methylthioribose-1-Phosphate Isomerase | 5-Methylthio-5-deoxy-D-ribose 1-phosphate <-> 5-Methylthio-5-deoxy-D-ribulose 1-phosphate | cytoplasm | 5.3.1.23 | A458_RS34200 | -
MDRPD: 5-Methylthio-5-Deoxy-D-Ribulose 1-Phosphate Dehydratase | 5-Methylthio-5-deoxy-D-ribulose 1-phosphate -> 2,3-diketo-5-methylthio-1-phosphopentane + H2O | cytoplasm | 4.2.1.109 | A458_RS34720 | -
P5CRyr: L-ProlineNADP+ 5-oxidoreductase | NADP+ + L-proline <-> 1-Pyrroline-5-carboxylate + 2 H+ + NADPH | cytoplasm | 1.5.1.2 | A458_RS23230 | -
PRO1x: L-ProlineNAD+ 5-Oxidoreductase | NAD+ + L-proline -> 1-Pyrroline-5-carboxylate + 2 H+ + NADH | cytoplasm | 1.5.1.2, 1.5.99.8 | A458_RS23230 | -
PROD2: Proline Dehydrogenase | FAD + L-proline -> 1-Pyrroline-5-carboxylate + FADH2 + H+ | cytoplasm | 1.5.-.-, 1.5.99.8 | A458_RS27610 | -
PROD3: Proline dehydrogenase (trans-4-Hydroxy-L-proline) | trans-4-hydroxy-L-proline + FAD <-> L-1-Pyrroline-3-hydroxy-5-carboxylate + FADH2 + H+ | cytoplasm | 1.5.99.8 | A458_RS27610 | -
SGDS: Succinylglutamate desuccinylase | H2O + N2-Succinyl-L-glutamate -> L-glutamate + Succinate | cytoplasm | 3.5.1.96 | A458_RS30825 | -
SOTA: Succinylornithine transaminase | 2-Oxoglutarate + N2-Succinyl-L-ornithine -> L-glutamate + N2-Succinyl-L-glutamate 5-semialdehyde | cytoplasm | 2.6.1.81 | A458_RS30815 | -
UREA: urease | H2O + 2 H+ + Urea -> CO2 + 2 Ammonium | cytoplasm | 3.5.1.5 | (A458_RS24575 and A458_RS24580 and A458_RS24590) or (A458_RS24595 and A458_RS24525 and A458_RS24530 and A458_RS24520) | -